A KEGG organism pathway
Organism: Brucella canis SVA13 (Prokaryotes > Bacteria > Alphaproteobacteria > Brucella)
Derived from the reference map by orthology, which does not show that the pathway is active here.

Reaction sequence 1
(1) ADP => dADP. dADP + Thioredoxin disulfide + H2O <=> Thioredoxin + ADP (R02017, EC 1.17.4.1). Catalysed by ribonucleoside-diphosphate reductase alpha chain: DA85_04970, DA85_12005; ribonucleoside-diphosphate reductase beta chain: DA85_12010.
(2) dADP <=> dATP. ATP + dADP <=> ADP + dATP (R01137, EC 2.7.4.6). Catalysed by nucleoside-diphosphate kinase: ndk (DA85_03290).
(3) New starting compound: GDP => dGDP. dGDP + Thioredoxin disulfide + H2O <=> GDP + Thioredoxin (R02019, EC 1.17.4.1). Catalysed by ribonucleoside-diphosphate reductase alpha chain: DA85_04970, DA85_12005; ribonucleoside-diphosphate reductase beta chain: DA85_12010.
(4) dGDP <=> dGTP. ATP + dGDP <=> ADP + dGTP (R01857, EC 2.7.4.6). Catalysed by nucleoside-diphosphate kinase: ndk.
(5) New starting compound: CDP => dCDP. dCDP + Thioredoxin disulfide + H2O <=> Thioredoxin + CDP (R02024, EC 1.17.4.1). Catalysed by ribonucleoside-diphosphate reductase alpha chain: DA85_04970, DA85_12005; ribonucleoside-diphosphate reductase beta chain: DA85_12010.
(6) dCDP <=> dCTP. ATP + dCDP <=> ADP + dCTP (R02326, EC 2.7.4.6). Catalysed by nucleoside-diphosphate kinase: ndk.
(7) New starting compound: UDP <=> dUDP. dUDP + Thioredoxin disulfide + H2O <=> Thioredoxin + UDP (R02018, EC 1.17.4.1). Catalysed by ribonucleoside-diphosphate reductase alpha chain: DA85_04970, DA85_12005; ribonucleoside-diphosphate reductase beta chain: DA85_12010.
(8) dUDP <=> dUTP. ATP + dUDP <=> ADP + dUTP (R02331, EC 2.7.4.6). Catalysed by nucleoside-diphosphate kinase: ndk.

Reaction sequence 2
(1) UDP <=> dUDP. Reaction R02018 (DA85_04970, DA85_12005, DA85_12010), as in step 7 of reaction sequence 1.
(2) dUDP <=> dUTP. Reaction R02331 (ndk), as in step 8 of reaction sequence 1.
(3) dUTP => dUMP. dUTP + H2O <=> dUMP + Diphosphate (R02100, EC 3.6.1.23). Catalysed by dUTP diphosphatase: DA85_08065.
(4) dUMP => dTMP. dUMP + 5,10-Methylenetetrahydrofolate <=> Dihydrofolate + dTMP (R02101, EC 2.1.1.45). Catalysed by thymidylate synthase: DA85_06705.
(5) dTMP => dTDP. ATP + dTMP <=> ADP + dTDP (R02094, EC 2.7.4.9). Catalysed by dTMP kinase: DA85_04735.
(6) dTDP <=> dTTP. ATP + dTDP <=> ADP + dTTP (R02093, EC 2.7.4.6). Catalysed by nucleoside-diphosphate kinase: ndk.

Reaction sequence 3
(1) IMP => Xanthosine 5'-phosphate. IMP + NAD+ + H2O <=> Xanthosine 5'-phosphate + NADH + H+ (R01130, EC 1.1.1.205). Catalysed by IMP dehydrogenase: DA85_12155.
(2) Xanthosine 5'-phosphate => GMP. ATP + Xanthosine 5'-phosphate + Ammonia <=> AMP + Diphosphate + GMP (R01230, EC 6.3.5.2). Catalysed by GMP synthase (glutamine-hydrolysing): guaA (DA85_12200). Alternatively: ATP + Xanthosine 5'-phosphate + L-Glutamine + H2O <=> AMP + Diphosphate + GMP + L-Glutamate (R01231, EC 6.3.5.2). Catalysed by GMP synthase (glutamine-hydrolysing): guaA.
(3) GMP <=> GDP. ATP + GMP <=> ADP + GDP (R00332, EC 2.7.4.8). Catalysed by guanylate kinase: DA85_02210.
(4) GDP <=> GTP. ATP + GDP <=> ADP + GTP (R00330, EC 2.7.4.6). Catalysed by nucleoside-diphosphate kinase: ndk.

Reaction sequence 4
(1) UMP <=> UDP. ATP + UMP <=> ADP + UDP (R00158, EC 2.7.4.22). Catalysed by uridylate kinase: pyrH (DA85_05545).
(2) UDP <=> UTP. ATP + UDP <=> ADP + UTP (R00156, EC 2.7.4.6). Catalysed by nucleoside-diphosphate kinase: ndk.
(3) UTP => CTP. ATP + UTP + Ammonia <=> ADP + Orthophosphate + CTP (R00571, EC 6.3.4.2). Catalysed by CTP synthase: DA85_05430. Alternatively: ATP + UTP + L-Glutamine + H2O <=> ADP + Orthophosphate + CTP + L-Glutamate (R00573, EC 6.3.4.2). Catalysed by CTP synthase: DA85_05430.
(4) CTP <=> CDP. ATP + CDP <=> ADP + CTP (R00570, EC 2.7.4.6). Catalysed by nucleoside-diphosphate kinase: ndk.

Reaction sequence 5 (genes listed for only part of it)
(1) AMP => IMP. Reaction R00181. No gene is listed for this step.
(2) IMP => Inosine. IMP + H2O <=> Inosine + Orthophosphate (R01126, EC 3.1.3.5). Catalysed by 5'/3'-nucleotidase: DA85_04215.
(3) From the substrate of step 1: AMP => Adenosine. AMP + H2O <=> Adenosine + Orthophosphate (R00183, EC 3.1.3.5). Catalysed by 5'/3'-nucleotidase: DA85_04215.
(4) Adenosine => Inosine. Adenosine + H2O <=> Inosine + Ammonia (R01560, EC 3.5.4.4). Catalysed by purine-nucleoside/S-methyl-5'-thioadenosine phosphorylase / adenosine deaminase: DA85_07330.
(5) Inosine <=> Hypoxanthine. Inosine + Orthophosphate <=> Hypoxanthine + alpha-D-Ribose 1-phosphate (R01863, EC 2.4.2.1). Catalysed by purine-nucleoside/S-methyl-5'-thioadenosine phosphorylase / adenosine deaminase: DA85_07330.
(6) Hypoxanthine => Xanthine. Hypoxanthine + NAD+ + H2O <=> Xanthine + NADH + H+ (R01768, EC 1.17.1.4). Catalysed by xanthine dehydrogenase small subunit: DA85_01695; xanthine dehydrogenase large subunit: DA85_01700.
(7) Xanthine => Urate. Xanthine + NAD+ + H2O <=> Urate + NADH + H+ (R02103, EC 1.17.1.4). Catalysed by xanthine dehydrogenase small subunit: DA85_01695; xanthine dehydrogenase large subunit: DA85_01700.

Reaction sequence 6
(1) IMP => N6-(1,2-Dicarboxyethyl)-AMP. GTP + IMP + L-Aspartate <=> GDP + Orthophosphate + N6-(1,2-Dicarboxyethyl)-AMP (R01135, EC 6.3.4.4). Catalysed by adenylosuccinate synthase: DA85_08105.
(2) N6-(1,2-Dicarboxyethyl)-AMP => AMP. N6-(1,2-Dicarboxyethyl)-AMP <=> Fumarate + AMP (R01083, EC 4.3.2.2). Catalysed by adenylosuccinate lyase: DA85_04035.
(3) AMP <=> ADP. ATP + AMP <=> 2 ADP (R00127, EC 2.7.4.3). Catalysed by adenylate kinase: DA85_03445, DA85_05805.
(4) ADP <=> ATP. ATP + NDP <=> ADP + Nucleoside triphosphate (R00331, EC 2.7.4.6). Catalysed by nucleoside-diphosphate kinase: ndk.

Reaction sequence 7
(1) GMP => Guanosine. GMP + H2O <=> Guanosine + Orthophosphate (R01227, EC 3.1.3.5). Catalysed by 5'/3'-nucleotidase: DA85_04215.
(2) Guanosine <=> Guanine. Guanosine + Orthophosphate <=> Guanine + alpha-D-Ribose 1-phosphate (R02147, EC 2.4.2.1). Catalysed by purine-nucleoside/S-methyl-5'-thioadenosine phosphorylase / adenosine deaminase: DA85_07330.
(3) Guanine => Xanthine. Guanine + H2O <=> Xanthine + Ammonia (R01676, EC 3.5.4.3). Catalysed by guanine deaminase: DA85_01720.
(4) Xanthine => Urate. Reaction R02103 (DA85_01695, DA85_01700), as in step 7 of reaction sequence 5.

Further reactions
* AMP => Adenine. AMP + H2O <=> Adenine + D-Ribose 5-phosphate (R00182, EC 3.2.2.4). Catalysed by AMP nucleosidase: DA85_02960.
* Adenine <=> AMP. AMP + Diphosphate <=> Adenine + 5-Phospho-alpha-D-ribose 1-diphosphate (R00190, EC 2.4.2.7). Catalysed by adenine phosphoribosyltransferase: DA85_07390.
* Adenine => Hypoxanthine. Adenine + H2O <=> Hypoxanthine + Ammonia (R01244, EC 3.5.4.2). Catalysed by adenine deaminase: DA85_13615.
* Hypoxanthine => IMP. IMP + Diphosphate <=> Hypoxanthine + 5-Phospho-alpha-D-ribose 1-diphosphate (R01132, EC 2.4.2.8). Catalysed by hypoxanthine phosphoribosyltransferase: DA85_09535.
* dGTP => Deoxyguanosine. dGTP + H2O <=> Deoxyguanosine + Triphosphate (R01856, EC 3.1.5.1). Catalysed by dGTPase: DA85_04165.
* dGMP => Deoxyguanosine. dGMP + H2O <=> Deoxyguanosine + Orthophosphate (R01968, EC 3.1.3.5, 3.1.3.89). Catalysed by 5'/3'-nucleotidase: DA85_04215; 5'-nucleotidase: DA85_03160.
* Guanine => GMP. GMP + Diphosphate <=> Guanine + 5-Phospho-alpha-D-ribose 1-diphosphate (R01229, EC 2.4.2.22, 2.4.2.8). Catalysed by hypoxanthine phosphoribosyltransferase: DA85_09535; xanthine phosphoribosyltransferase: DA85_04985.
* dGMP <=> dGDP. ATP + dGMP <=> ADP + dGDP (R02090, EC 2.7.4.8). Catalysed by guanylate kinase: DA85_02210.
* Uracil => UMP. UMP + Diphosphate <=> Uracil + 5-Phospho-alpha-D-ribose 1-diphosphate (R00966, EC 2.4.2.9). Catalysed by uracil phosphoribosyltransferase: DA85_15610.
* UMP => Uridine. UMP + H2O <=> Uridine + Orthophosphate (R00963, EC 3.1.3.5). Catalysed by 5'/3'-nucleotidase: DA85_04215.
* CMP => Cytidine. CMP + H2O <=> Cytidine + Orthophosphate (R00511, EC 3.1.3.5). Catalysed by 5'/3'-nucleotidase: DA85_04215.
* CMP <=> CDP. ATP + CMP <=> ADP + CDP (R00512, EC 2.7.4.25). Catalysed by CMP/dCMP kinase: DA85_00130.
* dUMP => dUDP. ATP + dUMP <=> ADP + dUDP (R02098, EC 2.7.4.9). Catalysed by dTMP kinase: DA85_04735.
* dUMP => Deoxyuridine. dUMP + H2O <=> Deoxyuridine + Orthophosphate (R02102, EC 3.1.3.5, 3.1.3.89). Catalysed by 5'/3'-nucleotidase: DA85_04215; 5'-nucleotidase: DA85_03160.
* dCMP => Deoxycytidine. dCMP + H2O <=> Deoxycytidine + Orthophosphate (R01664, EC 3.1.3.5, 3.1.3.89). Catalysed by 5'/3'-nucleotidase: DA85_04215; 5'-nucleotidase: DA85_03160.
* dCMP <=> dCDP. ATP + dCMP <=> ADP + dCDP (R01665, EC 2.7.4.25). Catalysed by CMP/dCMP kinase: DA85_00130.
* dCTP => dUTP. dCTP + H2O <=> dUTP + Ammonia (R02325, EC 3.5.4.13). Catalysed by dCTP deaminase: DA85_01505.
* dTMP => Thymidine. dTMP + H2O <=> Thymidine + Orthophosphate (R01569, EC 3.1.3.5, 3.1.3.89). Catalysed by 5'/3'-nucleotidase: DA85_04215; 5'-nucleotidase: DA85_03160.
* dTTP => dTMP. dTTP + H2O <=> dTMP + Diphosphate (R11323, EC 3.6.1.9, 3.6.1.-). Catalysed by nucleoside triphosphate diphosphatase: DA85_05090; nucleoside triphosphate pyrophosphatase: DA85_01220, DA85_09940.
* Adenosine <=> Adenine. Adenosine + Orthophosphate <=> Adenine + alpha-D-Ribose 1-phosphate (R01561, EC 2.4.2.1). Catalysed by purine-nucleoside/S-methyl-5'-thioadenosine phosphorylase / adenosine deaminase: DA85_07330.
* Xanthine => Xanthosine 5'-phosphate. Xanthosine 5'-phosphate + Diphosphate <=> Xanthine + 5-Phospho-alpha-D-ribose 1-diphosphate (R02142, EC 2.4.2.22, 2.4.2.8). Catalysed by hypoxanthine phosphoribosyltransferase: DA85_09535; xanthine phosphoribosyltransferase: DA85_04985.
* Xanthosine 5'-phosphate => Xanthosine. Xanthosine 5'-phosphate + H2O <=> Xanthosine + Orthophosphate (R02719, EC 3.1.3.5). Catalysed by 5'/3'-nucleotidase: DA85_04215.
* ATP => AMP. ATP + H2O <=> AMP + Diphosphate (R00087, EC 3.6.1.9). Catalysed by nucleoside triphosphate diphosphatase: DA85_05090.
* GTP => GMP. GTP + H2O <=> GMP + Diphosphate (R00426, EC 3.6.1.9). Catalysed by nucleoside triphosphate diphosphatase: DA85_05090.
* UTP => UMP. UTP + H2O <=> UMP + Diphosphate (R00662, EC 3.6.1.9, 3.6.1.-). Catalysed by nucleoside triphosphate diphosphatase: DA85_05090; nucleoside triphosphate pyrophosphatase: DA85_01220, DA85_09940.
* CTP => CMP. CTP + H2O <=> CMP + Diphosphate (R00515, EC 3.6.1.9, 3.6.1.-). Catalysed by nucleoside triphosphate diphosphatase: DA85_05090; nucleoside triphosphate pyrophosphatase: DA85_01220, DA85_09940.
* XTP => Xanthosine 5'-phosphate. XTP + H2O <=> Xanthosine 5'-phosphate + Diphosphate (R02720, EC 3.6.1.66). Catalysed by XTP/dITP diphosphohydrolase: DA85_00850.
* dIDP <=> dITP. ATP + dIDP <=> ADP + dITP (R03530, EC 2.7.4.6). Catalysed by nucleoside-diphosphate kinase: ndk.
* dITP => 2'-Deoxyinosine 5'-phosphate. dITP + H2O <=> 2'-Deoxyinosine 5'-phosphate + Diphosphate (R03531, EC 3.6.1.66). Catalysed by XTP/dITP diphosphohydrolase: DA85_00850.
* 2'-Deoxyinosine 5'-phosphate => Deoxyinosine. 2'-Deoxyinosine 5'-phosphate + H2O <=> Deoxyinosine + Orthophosphate (R12958, EC 3.1.3.5, 3.1.3.89). Catalysed by 5'/3'-nucleotidase: DA85_04215; 5'-nucleotidase: DA85_03160.
* IDP <=> ITP. ATP + IDP <=> ADP + ITP (R00722, EC 2.7.4.6). Catalysed by nucleoside-diphosphate kinase: ndk.
* dAMP <=> dADP. ATP + dAMP <=> ADP + dADP (R01547, EC 2.7.4.3). Catalysed by adenylate kinase: DA85_03445, DA85_05805.
* dAMP => Deoxyadenosine. dAMP + H2O <=> Deoxyadenosine + Orthophosphate (R02088, EC 3.1.3.5, 3.1.3.89). Catalysed by 5'/3'-nucleotidase: DA85_04215; 5'-nucleotidase: DA85_03160.

The pathway described above: Nucleotide metabolism - Brucella canis SVA13
KEGG pathway bcas01232
Class: Pathway map

Modules complete in this genome
* Adenine ribonucleotide biosynthesis, IMP => ADP,ATP (M00049)
* Guanine ribonucleotide biosynthesis, IMP => GDP,GTP (M00050)
* Pyrimidine ribonucleotide biosynthesis, UMP => UDP/UTP,CDP/CTP (M00052)
* Deoxyribonucleotide biosynthesis, ADP/GDP/CDP/UDP => dATP/dGTP/dCTP/dUTP (M00053)
* Pyrimidine deoxyribonucleotide biosynthesis, UDP => dTTP (M00938)
* Guanine ribonucleotide degradation, GMP => Urate (M00959)
* Adenine ribonucleotide degradation, AMP => Urate (M00958)
